Fatty acid oxidation in Lactobacillus paracasei BD II
Subsystem of AGORA2 Lactobacillus paracasei BD II, a genome-scale metabolic model of Lactobacillus paracasei BD II, version 2.01. It holds 11 reactions and 9 genes.
Reactions are grouped by the subsystem they have in other AGORA2 strains.

1. acetyl-CoA C-acyltransferase (butanoyl-CoA) (r), EC 2.3.1.16
   Acetyl-CoA + Butanoyl-CoA ⇌ 3-Oxohexanoyl-CoA + CoA  (cytoplasm)
   Genes: LCBD_RS09740 or WP_003575992.1 or LCBD_RS09740
   MetaNetX MNXR343

2. acetyl-CoA C-acyltransferase (hexanoyl-CoA) (r), EC 2.3.1.16
   Acetyl-CoA + Hexanoyl-CoA (n-C6:0CoA) ⇌ 3-Oxooctanoyl-CoA + CoA  (cytoplasm)
   Genes: LCBD_RS09740
   MetaNetX MNXR344

3. acetyl-CoA C-acyltransferase (octanoyl-CoA) (r), EC 2.3.1.16
   Acetyl-CoA + Octanoyl-CoA (n-C8:0CoA) ⇌ 3-Oxodecanoyl-CoA + CoA  (cytoplasm)
   Genes: LCBD_RS09740
   MetaNetX MNXR345

4. acetyl-CoA C-acyltransferase (decanoyl-CoA) (r), EC 2.3.1.16
   Acetyl-CoA + Decanoyl-CoA (n-C10:0CoA) ⇌ 3-Oxododecanoyl-CoA + CoA  (cytoplasm)
   Genes: LCBD_RS09740
   MetaNetX MNXR346

5. acetyl-CoA C-acyltransferase (dodecanoyl-CoA) (r), EC 2.3.1.16
   Acetyl-CoA + Dodecanoyl-CoA (n-C12:0CoA) ⇌ 3-Oxotetradecanoyl-CoA + CoA  (cytoplasm)
   Genes: LCBD_RS09740
   MetaNetX MNXR347

6. acetyl-CoA C-acyltransferase (tetradecanoyl-CoA) (r), EC 2.3.1.16
   Acetyl-CoA + Tetradecanoyl-CoA (n-C14:0CoA) ⇌ 3-oxopalmitoyl-CoA(4-) + CoA  (cytoplasm)
   Genes: LCBD_RS09740
   MetaNetX MNXR348

7. O-Acylcarnitine acylhydrolase
   H2O + O-Acylcarnitine ⇌ R total + L-Carnitine + H+  (cytoplasm)
   Genes: LCBD_RS04990

8. Acetyl Coenzyme A Carboxylase, EC 6.4.1.2
   Acetyl-CoA + ATP + Bicarbonate → ADP + H+ + Malonyl-CoA + phosphate  (cytoplasm)
   Genes: LCBD_RS10120
   Rhea 11311; KEGG R00742; MetaNetX MNXR95219

9. Malonyl Coenzyme A-Acp Transacylase, EC 2.3.1.85
   acyl carrier protein + Malonyl-CoA ⇌ CoA + Malonyl-[acyl-carrier protein]  (cytoplasm)
   Genes: LCBD_RS11155
   MetaNetX MNXR35619

10. Acetyl Coenzyme A Acp Transacylase, EC 2.3.1.38
   acyl carrier protein + Acetyl-CoA ⇌ Acetyl-ACP + CoA  (cytoplasm)
   Genes: LCBD_RS11170 and LCBD_RS11145
   MetaNetX MNXR35617

11. Palmitoyl-CoA:retinol O-acyltransferase
   O2 + Palmitoyl-CoA (n-C16:0CoA) + All-trans-Retinol → Retinyl Palmitate + CoA + H2O  (cytoplasm)
   Genes: WP_012491363.1 or LCBD_RS05670

Genes: LCBD_RS09740, WP_003575992.1, LCBD_RS04990, LCBD_RS10120, LCBD_RS11170, LCBD_RS11145, LCBD_RS11155, WP_012491363.1, LCBD_RS05670